Pathway: Methane metabolism - Brucella anthropi ATCC 49188
KEGG pathway oan00680
Organism: Brucella anthropi ATCC 49188 (Prokaryotes > Bacteria > Alphaproteobacteria > Brucella)
Projected from a reference pathway through KEGG orthologs, so not all of it need apply to this organism.
Class: Metabolism > Energy metabolism

Methane is metabolized principally by methanotrophs and methanogens in the global carbon cycle. Methanotrophs consume methane as the only source of carbon, while methanogens produce methane as a metabolic byproduct. Methylotrophs, which are microorganisms that can obtain energy for growth by oxidizing one-carbon compounds, such as methanol and methane, are situated between methanotrophs and methanogens. Methanogens can obtain energy for growth by converting a limited number of substrates to methane under anaerobic conditions. Three types of methanogenic pathways are known: CO2 to methane, methanol to methane, and acetate to methane. Methanogens use 2-mercaptoethanesulfonate (CoM; coenzyme M) as the terminal methyl carrier in methanogenesis and have four enzymes for CoM biosynthesis. Coenzyme B-Coenzyme M heterodisulfide reductase (Hdr), requiring for the final reaction steps of methanogenic pathway, is divided into two types: cytoplasmic HdrABC in most methanogens and membrane-bound HdrED in Methanosarcina species. In methanotrophs and methyltrophs methane is oxidized to form formaldehyde, which is at the diverging point for further oxidation to CO2 for energy source and assimilation for biosynthesis. There are three pathways that convert formaldehyde to C2 or C3 compounds: serine pathway, ribulose monophosphate pathway, and xylulose monophosphate pathway. The first two pathways are found in prokaryotes and the third is found in yeast. As a special case of methylotrophs, various amines can be used as carbon sources in trimethylamine metabolism.

Serine biosynthesis, glycerate-3P => serine (module M00020, complete in this genome):
1. 3-Phospho-D-glycerate => 3-Phosphonooxypyruvate. 3-Phospho-D-glycerate + NAD+ <=> 3-Phosphonooxypyruvate + NADH + H+ (R01513, EC 1.1.1.95). Catalysed by D-3-phosphoglycerate dehydrogenase / 2-oxoglutarate reductase: Oant_1229, Oant_3104.
2. 3-Phosphonooxypyruvate => O-Phospho-L-serine. O-Phospho-L-serine + 2-Oxoglutarate <=> 3-Phosphonooxypyruvate + L-Glutamate (R04173, EC 2.6.1.52). Catalysed by phosphoserine aminotransferase: Oant_1228.
3. O-Phospho-L-serine => L-Serine. O-Phospho-L-serine + H2O <=> L-Serine + Orthophosphate (R00582, EC 3.1.3.3). Catalysed by phosphoserine phosphatase: Oant_1800.

Formaldehyde assimilation, xylulose monophosphate pathway (module M00344, partly present):
1. Formaldehyde => Glycerone. Reaction R01440. No gene is listed for this step.
2. Glycerone => Glycerone phosphate. Reaction R01011. No gene is listed for this step.
3. Glycerone phosphate <=> D-Fructose 1,6-bisphosphate. D-Fructose 1,6-bisphosphate <=> Glycerone phosphate + D-Glyceraldehyde 3-phosphate (R01068, EC 4.1.2.13). Catalysed by fructose-bisphosphate aldolase, class I: Oant_1185; fructose-bisphosphate aldolase, class II: Oant_2904.
4. D-Fructose 1,6-bisphosphate => D-Fructose 6-phosphate. D-Fructose 1,6-bisphosphate + H2O <=> D-Fructose 6-phosphate + Orthophosphate (R00762, EC 3.1.3.11). Catalysed by fructose-1,6-bisphosphatase I: Oant_2903; fructose-1,6-bisphosphatase II / sedoheptulose-1,7-bisphosphatase: Oant_1919.

Further reactions:
- Glycine => L-Serine. 5,10-Methylenetetrahydrofolate + Glycine + H2O <=> Tetrahydrofolate + L-Serine (R00945, EC 2.1.2.1). Catalysed by glycine hydroxymethyltransferase: Oant_2530.
- D-Glycerate => 2-Phospho-D-glycerate. D-Glycerate + ATP <=> 2-Phospho-D-glycerate + ADP (R08572, EC 2.7.1.165). Catalysed by glycerate 2-kinase: Oant_0461, Oant_4591.
- 2-Phospho-D-glycerate <=> Phosphoenolpyruvate. 2-Phospho-D-glycerate <=> Phosphoenolpyruvate + H2O (R00658, EC 4.2.1.11). Catalysed by enolase 1/2/3: Oant_2056, Oant_4592.
- Oxaloacetate => (S)-Malate. (S)-Malate + NAD+ <=> Oxaloacetate + NADH + H+ (R00342, EC 1.1.1.37). Catalysed by malate dehydrogenase: Oant_0930.
- Acetate <=> Acetyl phosphate. ATP + Acetate <=> ADP + Acetyl phosphate (R00315, EC 2.7.2.1). Catalysed by acetate kinase: Oant_4653.
- Acetyl phosphate <=> Acetyl-CoA. Acetyl-CoA + Orthophosphate <=> CoA + Acetyl phosphate (R00230, EC 2.3.1.8). Catalysed by phosphate acetyltransferase: Oant_3501.
- Acetate <=> Acetyl-CoA. ATP + Acetate + CoA <=> AMP + Diphosphate + Acetyl-CoA (R00235, EC 6.2.1.1). Catalysed by acetyl-CoA synthetase: Oant_1092, Oant_3109.
- (2R)-3-Sulfolactate => 3-Sulfopyruvate. (2R)-3-Sulfolactate + NAD+ <=> 3-Sulfopyruvate + NADH + H+ (R07136, EC 1.1.1.37). Catalysed by malate dehydrogenase: Oant_0930.
- L-Serine => 5,10-Methylenetetrahydromethanopterin. L-Serine + 5,6,7,8-Tetrahydromethanopterin <=> 5,10-Methylenetetrahydromethanopterin + Glycine + H2O (R09099, EC 2.1.2.1). Catalysed by glycine hydroxymethyltransferase: Oant_2530.
- 2-Phospho-D-glycerate <=> 3-Phospho-D-glycerate (R01518, EC 5.4.2.11). Catalysed by 2,3-bisphosphoglycerate-dependent phosphoglycerate mutase: Oant_1329.
- Formate => CO2. Formate + NAD+ <=> H+ + CO2 + NADH (R00519, EC 1.17.1.9). Catalysed by formate dehydrogenase major subunit: Oant_2862, Oant_2863; formate dehydrogenase iron-sulfur subunit: Oant_2864; formate dehydrogenase subunit gamma: Oant_2865.
- Formaldehyde => Formate. Formaldehyde + NAD+ + H2O <=> Formate + NADH + H+ (R00604, EC 1.2.1.46). Catalysed by glutathione-independent formaldehyde dehydrogenase: Oant_3453.
- S-(Hydroxymethyl)glutathione => S-Formylglutathione. S-(Hydroxymethyl)glutathione + NAD+ <=> S-Formylglutathione + NADH + H+ (R06983, EC 1.1.1.284). Catalysed by S-(hydroxymethyl)glutathione dehydrogenase / alcohol dehydrogenase: Oant_0144.
- S-Formylglutathione => Formate. S-Formylglutathione + H2O <=> Formate + Glutathione (R00527, EC 3.1.2.12). Catalysed by S-formylglutathione hydrolase: Oant_0141.
- Dimethylamine => Methylamine. Dimethylamine + H2O + Electron-transferring flavoprotein <=> Methylamine + Formaldehyde + Reduced electron-transferring flavoprotein (R01588, EC 1.5.8.1). Catalysed by dimethylamine/trimethylamine dehydrogenase: Oant_3262.
- Trimethylamine => Dimethylamine. Trimethylamine + H2O + Electron-transferring flavoprotein <=> Dimethylamine + Formaldehyde + Reduced electron-transferring flavoprotein (R02511, EC 1.5.8.2). Catalysed by dimethylamine/trimethylamine dehydrogenase: Oant_3262.

Compounds on the reference map, across all species:
CO2; Pyruvate; Acetyl-CoA; Acetate; Oxaloacetate; Glycine; Glyoxylate; Formate; L-Serine; Formaldehyde; Phosphoenolpyruvate; L-Tyrosine; D-Fructose 6-phosphate; Tetrahydrofolate; Glycerone phosphate; D-Glyceraldehyde 3-phosphate; Methanol; 5,10-Methylenetetrahydrofolate; (S)-Malate; Hydroxypyruvate; Glycerone; 3-Phospho-D-glycerate; D-Ribulose 5-phosphate; Methylamine; Acetyl phosphate; D-Xylulose 5-phosphate; CO; D-Glycerate; 2-Oxoadipate; D-Fructose 1,6-bisphosphate; Tyramine; Dimethylamine; Trimethylamine; Sulfoacetaldehyde; 2-Phospho-D-glycerate; Methanofuran; Coenzyme F420; Formylmethanofuran; O-Phospho-L-serine; S-Formylglutathione; N-Methyl-L-glutamate; Reduced coenzyme F420; Trimethylamine N-oxide; 5,6,7,8-Tetrahydromethanopterin; 5-Formyl-5,6,7,8-tetrahydromethanopterin; Methane; 3-Phosphonooxypyruvate; Coenzyme M; 2-(Methylthio)ethanesulfonate; 5,10-Methenyltetrahydromethanopterin; L-Malyl-CoA; 5,10-Methylenetetrahydromethanopterin; 5-Methyl-5,6,7,8-tetrahydromethanopterin; Coenzyme B; 5-Amino-6-(1-D-ribitylamino)uracil; Coenzyme M 7-mercaptoheptanoylthreonine-phosphate heterodisulfide; 3-Sulfopyruvate; D-arabino-Hex-3-ulose 6-phosphate; (2R)-O-Phospho-3-sulfolactate; (2R)-3-Sulfolactate; S-(Hydroxymethyl)glutathione; (R)-(Homo)2-citrate; 2-Oxopimelate; 2-Oxosuberate; 7-Oxoheptanoic acid; 7-Mercaptoheptanoic acid; 7-Mercaptoheptanoylthreonine; (-)-threo-Iso(homo)2-citrate; (R)-(Homo)3-citrate; (-)-threo-Iso(homo)3-citrate; 5-Methyl-H4SPT; Tetrahydrosarcinapterin; Coenzyme F420-3; Coenzyme F420-1; Coenzyme F420-0; 7,8-Didemethyl-8-hydroxy-5-deazariboflavin; (2S)-Lactyl-2-diphospho-5'-guanosine; (2S)-2-Phospholactate; cis-(Homo)2-aconitate; cis-(Homo)3-aconitate; gamma-Glutamyltyramine; (5-Formylfuran-3-yl)methyl phosphate; [5-(Aminomethyl)furan-3-yl]methyl phosphate; [5-(Aminomethyl)furan-3-yl]methyl diphosphate; (4-{4-[2-(gamma-L-Glutamylamino)ethyl]phenoxymethyl}furan-2-yl)methanamine; 5-Amino-5-(4-hydroxybenzyl)-6-(D-ribitylimino)-5,6-dihydrouracil; Dehydro coenzyme F420-0; Enolpyruvoyl-2-diphospho-5'-guanosine

Modules complete in this genome:
- Serine biosynthesis, glycerate-3P => serine (M00020)

Related pathways:
- Glycolysis / Gluconeogenesis; Pentose phosphate pathway; Glycine, serine and threonine metabolism; Lysine biosynthesis; Glyoxylate and dicarboxylate metabolism; Other carbon fixation pathways; Riboflavin metabolism; Folate biosynthesis; Nitrogen metabolism; Sulfur metabolism
